nicotinate degradation III in an organism or community that the file does not name
Subsystem of output (mishakula-group/BioEMMA_article), a genome-scale metabolic model of an organism or community that the file does not name. It holds 3 reactions and 3 genes.

- H+ + NADPH + 6-Hydroxynicotinate => H2O + NADP + Niacin in the cytosol. nicotinate:NADP+ 6-oxidoreductase (hydroxylating) (EC 1.17.1.5), encoded by BJKHBEAE_02328.
- Methylitaconate <=> Dimethylmaleic acid in the cytosol. Methylitaconate delta2-delta3-isomerase (EC 5.3.3.6), encoded by BJKHBEAE_00634.
- H+ + NADH + 2-Formylglutarate <=> NAD + (S)-2-(Hydroxymethyl)glutarate in the cytosol. (S)-2-hydroxymethylglutarate:NAD+ oxidoreductase (EC 1.1.1.291), encoded by BJKHBEAE_01928.